Riboflavin metabolism in Limosilactobacillus reuteri
Subsystem of Lreu_draft_3_refined_part01 (Lactobacillus_reuteri_MM41A_GEM), a genome-scale metabolic model of Limosilactobacillus reuteri. It holds 3 reactions and 5 genes.
The model file names no subsystems; reactions are grouped by the subsystem or pathway that their identifiers have in BiGG, VMH, KEGG or MetaCyc, so a group may be only a fragment of its pathway.

- FMN + H2O -> Phosphate + Riboflavin in the cytosol. Acid phosphatase (FMN) (EC 3.1.3.2, 3.1.3.102), encoded by b0446_missing or b3812_missing or MBLCLPDI_01058.
- GTP + 3 H2O -> 2 5 Diamino 6 hydroxy 4 5 phosphoribosylamino pyrimidine + Formate + 2 H+ + Diphosphate in the cytosol. GTP cyclohydrolase II, encoded by MBLCLPDI_00966.
- 2 5 Diamino 6 hydroxy 4 5 phosphoribosylamino pyrimidine + H2O + H+ -> 5-Amino-6-(5'-phosphoribosylamino)uracil + Ammonium in the cytosol. Diaminohydroxyphosphoribosylaminopyrimidine deaminase, encoded by MBLCLPDI_00964.